Cardiolipin Biosynthesis CL(15:0/15:0/21:0/i-24:0) (SMP0204471)

Organism: Homo sapiens
Category: Metabolite Pathway / Metabolic

Description
Cardiolipin (CL) is an important component of the inner mitochondrial membrane where it constitutes about 20% of the total lipid composition. It is essential for the optimal function of numerous enzymes that are involved in mitochondrial energy metabolism (Wikipedia). Cardiolipin biosynthesis occurs mainly in the mitochondria, but there also exists an alternative synthesis route for CDP-diacylglycerol that takes place in the endoplasmic reticulum. This second route may supplement this pathway. All membrane-localized enzymes are coloured dark green in the image. First, dihydroxyacetone phosphate (or glycerone phosphate) from glycolysis is used by the cytosolic enzyme glycerol-3-phosphate dehydrogenase [NAD(+)] to synthesize sn-glycerol 3-phosphate. Second, the mitochondrial outer membrane enzyme glycerol-3-phosphate acyltransferase esterifies an acyl-group to the sn-1 position of sn-glycerol 3-phosphate to form 1-acyl-sn-glycerol 3-phosphate (lysophosphatidic acid or LPA). Third, the enzyme 1-acyl-sn-glycerol-3-phosphate acyltransferase converts LPA into phosphatidic acid (PA or 1,2-diacyl-sn-glycerol 3-phosphate) by esterifying an acyl-group to the sn-2 position of the glycerol backbone. PA is then transferred to the inner mitochondrial membrane to continue cardiolipin synthesis. Fourth, magnesium-dependent phosphatidate cytidylyltransferase catalyzes the conversion of PA into CDP-diacylglycerol. Fifth, CDP-diacylglycerol--glycerol-3-phosphate 3-phosphatidyltransferase synthesizes phosphatidylglycerophosphate (PGP). Sixth, phosphatidylglycerophosphatase and protein-tyrosine phosphatase dephosphorylates PGP to form phosphatidylglycerol (PG). Last, cardiolipin synthase catalyzes the synthesis of cardiolipin by transferring a phosphatidyl group from a second CDP-diacylglycerol to PG. It requires a divalent metal cation cofactor.

References
PMID 16678169, PMID 21173190, PMID 22409430, PMID 18238778, PMID 16460752, PMID 24549054, PMID 7772607, PMID 14702039, PMID 17974005